Glutathione metabolism in Ehrlichia muris AS145
Subsystem of KBase model GCF_000508225.1, a genome-scale metabolic model of Ehrlichia muris AS145. It holds 3 reactions and 3 genes.
The model file names no subsystems; reactions are grouped by the subsystem or pathway that their identifiers have in BiGG, VMH, KEGG or MetaCyc, so a group may be only a fragment of its pathway.

1. L-cysteinylglycine dipeptidase, EC 3.4.11.1, 3.4.11.2, 3.4.11.23
   H2O + Cys-Gly <-> Glycine + L-Cysteine  (cytosol)
   Genes: MR76_RS04135 or MR76_RS03210

2. gamma-L-Glutamyl-L-cysteine:glycine ligase (ADP-forming), EC 6.3.2.3
   ATP + Glycine + gamma-Glutamylcysteine -> ADP + Phosphate + GSH + H+  (cytosol)
   Genes: MR76_RS03345

3. glutathione gamma-glutamylaminopeptidase, EC 2.3.2.2, 3.4.19.13
   L-Glutamate + Cys-Gly -> H2O + GSH  (cytosol)

Genes: MR76_RS03345, MR76_RS04135, MR76_RS03210